Phosphatidylethanolamine Biosynthesis PE(18:3(9Z,12Z,15Z)/24:0) (SMP0015372, PW016244)

Organism: Homo sapiens
Category: Metabolite Pathway / Metabolic

Summary
Phosphatidylethanolamines (PE) are a class of phospholipids that incorporate a phosphoric acid headgroup into a diacylglycerol backbone. They are the second most abundant phospholipid in eukaryotic cell membranes, and contrary to phosphatidylcholine, it is concentrated with phosphatidylserine in the cell membrane's inner leaflet. In Homo sapiens, there exist two phosphatidylethanolamine biosynthesis pathways. In the visualization, all enzymes that are dark green in colour are membrane-localized. The first pathway synthesizes phosphatidylethanolamine from ethanolamine via the Kennedy pathway. First, the cytosol-localized enzyme choline/ethanolamine kinase catalyzes the conversion of choline into phosphocholine. Second, choline-phosphate cytidylyltransferase, localized to the endoplasmic reticulum membrane, catalyzes the conversion of phosphocholine to CDP-choline. Last, choline/ethanolaminephosphotransferase catalyzes phosphatidylcholine biosynthesis from CDP-choline. It requires either magnesium or manganese ions as cofactors. Phosphatidylethanolamine is also synthesized from phosphatidylserine at the mitochondrial inner membrane by phosphatidylserine decarboxylase. Phosphatidylserine, itself, is synthesized using a base-exchange reaction with phosphatidylcholine. This reaction is catalyzed by phosphatidylserine synthase which is located in the endoplasmic reticulum membrane.

Reactions
1. Ethanolamine + Adenosine triphosphate => Adenosine diphosphate + Hydrogen Ion + O-Phosphoethanolamine; enzyme: Choline kinase alpha (CHKA); EC 2.7.1.82
2. Cytidine triphosphate + O-Phosphoethanolamine => CDP-Ethanolamine + Pyrophosphate; enzyme: Ethanolamine-phosphate cytidylyltransferase (PCYT2); EC 2.7.7.14
3. DG(18:3(9Z,12Z,15Z)/24:0/0:0) + CDP-Ethanolamine => Cytidine monophosphate + PE(18:3(9Z,12Z,15Z)/24:0); enzyme: Choline/ethanolaminephosphotransferase 1 (CEPT1)
4. L-Serine + PC(18:3(9Z,12Z,15Z)/24:0) => PS(18:3(9Z,12Z,15Z)/24:0) + Choline; enzyme: Phosphatidylserine synthase 1 (PTDSS1); EC 2.7.8.-
5. PS(18:3(9Z,12Z,15Z)/24:0) => PE(18:3(9Z,12Z,15Z)/24:0) + Carbon dioxide; enzyme: Phosphatidylserine decarboxylase proenzyme (PISD)

Linked pathways
Phosphatidylcholine Biosynthesis via PC(18:3(9Z,12Z,15Z)/24:0)

Proteins
Phosphatidylserine synthase 1 (PTDSS1, P48651); Phosphatidylserine decarboxylase proenzyme (PISD, Q9UG56); Ethanolamine-phosphate cytidylyltransferase (PCYT2, Q99447); Choline/ethanolaminephosphotransferase 1 (CEPT1, Q9Y6K0); Choline kinase alpha (CHKA, P35790)

Metabolites
Adenosine diphosphate; Adenosine triphosphate; CDP-Ethanolamine; Carbon dioxide; Choline; Cytidine monophosphate; Cytidine triphosphate; DG(18:3(9Z,12Z,15Z)/24:0/0:0); Ethanolamine; Hydrogen Ion; L-Serine; O-Phosphoethanolamine; PC(18:3(9Z,12Z,15Z)/24:0); PE(18:3(9Z,12Z,15Z)/24:0); PS(18:3(9Z,12Z,15Z)/24:0); Pyrophosphate

References
PMID 22791820, PMID 10893425, PMID 19915674, PMID 1618328, PMID 16554811, PMID 15489334, PMID 9083101, PMID 14702039